Membrane Metabolism in Acidipropionibacterium acidipropionici CGMCC 1 2230
Subsystem of EMBL GEMs Acidipropionibacterium acidipropionici CGMCC 1 2230, a genome-scale metabolic model of Acidipropionibacterium acidipropionici CGMCC 1 2230. It holds 9 reactions and 1 gene.
The model file names no subsystems; reactions are grouped by the subsystem or pathway that their identifiers have in BiGG, VMH, KEGG or MetaCyc, so a group may be only a fragment of its pathway.

- 3 H+ + (S)-Methylmalonyl-CoA + 2 NADPH + Arachidic acid => CO2 + CoA + H2O + 2 NADP+ + Methyl behenic acid in the cytosol. FASm220, encoded by ASQ49_RS15675.
- 3 H+ + (S)-Methylmalonyl-CoA + 2 NADPH + Methyl behenic acid => CO2 + CoA + H2O + 2 NADP+ + Dimethyl lignoceric acid in the cytosol. FASm240, encoded by ASQ49_RS15675.
- 3 H+ + (S)-Methylmalonyl-CoA + 2 NADPH + Dimethyl lignoceric acid => CO2 + CoA + H2O + 2 NADP+ + Tri-methyl hexacosanoate in the cytosol. FASm260, encoded by ASQ49_RS15675.
- 3 H+ + (S)-Methylmalonyl-CoA + 2 NADPH + Tri-methyl hexacosanoate => CO2 + CoA + H2O + 2 NADP+ + Tetra-methyl octacosanoate in the cytosol. FASm280, encoded by ASQ49_RS15675.
- 2 H+ + 2 Tetra-methyl octacosanoate + Phthiocerol A => 2 H2O + Phthiocerol dimycocerosate A (Mtb) in the cytosol. PDIMAS, no gene assigned.
- 14 H+ + 2 Malonyl-CoA + 2 (S)-Methylmalonyl-CoA + 10 NADPH + Eicosanoyl-ACP (n-C20:0) => 2 CO2 + 4 CoA + 5 H2O + 10 NADP+ + Phthiocerol precursor bound ACP in the cytosol. PREPTHS, no gene assigned.
- H2O + Phthiocerol precursor bound ACP => Acyl carrier protein + H+ + Phthiocerol precursor in the cytosol. PREPHACPH, no gene assigned.
- H+ + Phthiocerol precursor => CO2 + Phthiodolone in the cytosol. PHTHDLS, no gene assigned.
- S-Adenosyl-L-methionine + NADPH + Phthiodolone => S-Adenosyl-L-homocysteine + NADP+ + Phthiocerol A in the cytosol. PHTHS, no gene assigned.